Homologous recombination - Pantoea ananatis LMG 20103
KEGG pathway pam03440
Organism: Pantoea ananatis LMG 20103 (Prokaryotes > Bacteria > Enterobacteria > Pantoea)
Genes are placed on KEGG's reference pathway by orthology. The organism may not use every step.
Class: Genetic Information Processing > Replication and repair

Homologous recombination (HR) is essential for the accurate repair of DNA double-strand breaks (DSBs), potentially lethal lesions. HR takes place in the late S-G2 phase of the cell cycle and involves the generation of a single-stranded region of DNA, followed by strand invasion, formation of a Holliday junction, DNA synthesis using the intact strand as a template, branch migration and resolution. It is investigated that RecA/Rad51 family proteins play a central role. The breast cancer susceptibility protein Brca2 and the RecQ helicase BLM (Bloom syndrome mutated) are tumor suppressors that maintain genome integrity, at least in part, through HR.

Genes
  recJ (PANA_3129): RecJ [K07462; EC 3.1.-.-]
  ssb (PANA_0273): Ssb [K03111]
  recF (PANA_0088): RecF [K03629]
  recO (PANA_2891): RecO [K03584]
  recR (PANA_1031): RecR [K06187]
  recA (PANA_3034): RecA [K03553]
  polA (PANA_3955): PolA [K02335; EC 2.7.7.7]
  ruvA (PANA_2201): RuvA [K03550]
  ruvB (PANA_2200): RuvB [K03551; EC 5.6.2.4]
  ruvC (PANA_2202): RuvC [K01159; EC 3.1.21.10]
  recG (PANA_3940): RecG [K03655; EC 5.6.2.4]
  recB (PANA_3107): RecB [K03582; EC 3.1.11.5]
  recC (PANA_3109): RecC [K03583; EC 3.1.11.5]
  recD (PANA_3106): RecD [K03581; EC 3.1.11.5]
  dnaE (PANA_0808): DnaE [K02337; EC 2.7.7.7]
  dnaN (PANA_0089): DnaN [K02338; EC 2.7.7.7]
  dnaX (PANA_1029): DnaX [K02343; EC 2.7.7.7]
  holA (PANA_1128): HolA [K02340; EC 2.7.7.7]
  holB (PANA_1489): HolB [K02341; EC 2.7.7.7]
  dnaQ (PANA_0830): DnaQ [K02342; EC 2.7.7.7]
  holE (PANA_2185): HolE [K02345; EC 2.7.7.7]
  holC (PANA_0496): HolC [K02339; EC 2.7.7.7]
  holD (PANA_0614): HolD [K02344; EC 2.7.7.7]
  priA (PANA_3852): PriA [K04066; EC 5.6.2.4]
  priB (PANA_3523): PriB [K02686]
  priC (PANA_1025): PriC [K04067]
  dnaT (PANA_0068): DnaT [K02317]
